# Tyrosine Biosynthesis (PW327474)

Organism: Prevotella timonensis 4401737 = DSM 22865 = JCM 15640
Category: Metabolic
Propagated by homology from PW000806

## Summary
Tyrosine is one of the amino acid used in protein synthesis. The tyrosine biosynthesis pathways is connected with the chorismate biosynthesis pathway. Chorismate biosynthesis produce the chorismate, which can further be converted to prephenate by T-protein. Combined with cofactor, NAD, prephenate has been further converted to 4-Hydroxyphenylpyruvic acid by T-protein with generated NADH and carbon dioxide. Tyrosine aminotransferase catalyzes 4-Hydroxyphenylpyruvic acid to tyrosine, and also converts glutamic acid to oxoglutaric acid. Tyrosine will be further catalyzed into various molecules such as 2-iminoacetate, p-Cresol, 5'Deoxyadenosine and L-Methionine; or it will be exported from cell via the lysine exporter.